Vitamin A metabolism in Streptococcus agalactiae MRI Z1 218
Subsystem of AGORA2 Streptococcus agalactiae MRI Z1 218, a genome-scale metabolic model of Streptococcus agalactiae MRI Z1 218, version 2.01. It holds 4 reactions and 6 genes.

- NAD+ + All-trans-Retinol ⇌ H+ + NADH + All-trans-Retinal in the cytosol. Retinol Dehydrogenase (All-Trans) (EC 1.1.1.1, 1.1.1.105), encoded by QOR44_RS07990 [WP_001200719.1] or SAG0166_RS0110405 or SAG0166_RS0110400. Rhea 21287; KEGG R02124; MetaNetX MNXR103439.
- All-trans-Retinol ⇌ 11-cis-retinol in the cytosol. Retinol Isomerase (11-Cis) (EC 5.2.1.7), encoded by tpiA [WP_000087883.1]. MetaNetX MNXR104002.
- Palmitoyl-CoA (n-C16:0CoA) + 11-cis-retinol ⇌ 11-Cis-Retinyl-Palmitate + CoA in the cytosol. Long-Chain-Alcohol O-Fatty-Acyltransferase (EC 2.3.1.75, 2.3.1.76, 2.3.1.135), encoded by SAG0166_RS0109495 or WP_032455489.1. KEGG R08381.
- Acyl coenzyme A + All-trans-Retinol ⇌ Retinyl Ester + CoA + H+ in the cytosol. Acyl-CoA:retinol O-acyltransferase, encoded by WP_032455489.1 or SAG0166_RS0109495.